# Pentose phosphate pathway - Legionella pneumophila subsp. pneumophila Lorraine (serogroup 1)
KEGG pathway lpo00030
Organism: Legionella pneumophila subsp. pneumophila Lorraine (serogroup 1) (Prokaryotes > Bacteria > other Gammaproteobacteria > Legionella)
Genes are placed on KEGG's reference pathway by orthology. The organism may not use every step.
Class: Metabolism > Carbohydrate metabolism

Entner-Doudoroff pathway, glucose-6P => glyceraldehyde-3P + pyruvate (module M00008, complete in this genome):
(1) beta-D-Glucose 6-phosphate => D-Glucono-1,5-lactone 6-phosphate. beta-D-Glucose 6-phosphate + NADP+ <=> D-Glucono-1,5-lactone 6-phosphate + NADPH + H+ (R02736, EC 1.1.1.363, 1.1.1.49). Catalysed by glucose-6-phosphate 1-dehydrogenase: zwf (LPO_0476).
(2) D-Glucono-1,5-lactone 6-phosphate => 6-Phospho-D-gluconate. D-Glucono-1,5-lactone 6-phosphate + H2O <=> 6-Phospho-D-gluconate (R02035, EC 3.1.1.31). Catalysed by 6-phosphogluconolactonase: pgl (LPO_0477).
(3) 6-Phospho-D-gluconate => 2-Dehydro-3-deoxy-6-phospho-D-gluconate. 6-Phospho-D-gluconate <=> 2-Dehydro-3-deoxy-6-phospho-D-gluconate + H2O (R02036, EC 4.2.1.12). Catalysed by phosphogluconate dehydratase: edd (LPO_0478).
(4) 2-Dehydro-3-deoxy-6-phospho-D-gluconate <=> D-Glyceraldehyde 3-phosphate + Pyruvate (R05605, EC 4.1.2.14). Catalysed by 2-dehydro-3-deoxyphosphogluconate aldolase / (4S)-4-hydroxy-2-oxoglutarate aldolase: eda (LPO_0480), eda (LPO_1023).

Pentose phosphate pathway (Pentose phosphate cycle) (module M00004, partly present):
(1) beta-D-Glucose 6-phosphate => D-Glucono-1,5-lactone 6-phosphate. Reaction R02736 (zwf), as in step 1 of module M00008. Alternatively: beta-D-Glucose 6-phosphate + NAD+ <=> D-Glucono-1,5-lactone 6-phosphate + NADH + H+ (R10907, EC 1.1.1.363). Catalysed by glucose-6-phosphate 1-dehydrogenase: zwf.
(2) D-Glucono-1,5-lactone 6-phosphate => 6-Phospho-D-gluconate. Reaction R02035 (pgl), as in step 2 of module M00008.
(3) 6-Phospho-D-gluconate => D-Ribulose 5-phosphate. Reaction R01528 or R10221. No gene is listed for this step.
(4) D-Ribulose 5-phosphate <=> D-Xylulose 5-phosphate (R01529, EC 5.1.3.1). Catalysed by ribulose-phosphate 3-epimerase: rpe (LPO_0744).
(5) From the product of step 3: D-Ribulose 5-phosphate <=> D-Ribose 5-phosphate. D-Ribose 5-phosphate <=> D-Ribulose 5-phosphate (R01056, EC 5.3.1.6). Catalysed by ribose 5-phosphate isomerase A: rpiA (LPO_0102).
(6) D-Ribose 5-phosphate + D-Xylulose 5-phosphate <=> Sedoheptulose 7-phosphate + D-Glyceraldehyde 3-phosphate. Sedoheptulose 7-phosphate + D-Glyceraldehyde 3-phosphate <=> D-Ribose 5-phosphate + D-Xylulose 5-phosphate (R01641, EC 2.2.1.1). Catalysed by transketolase: tkt (LPO_0152).
(7) Sedoheptulose 7-phosphate + D-Glyceraldehyde 3-phosphate <=> D-Erythrose 4-phosphate + D-Fructose 6-phosphate. Reaction R08575. No gene is listed for this step.
(8) D-Erythrose 4-phosphate + D-Xylulose 5-phosphate <=> D-Fructose 6-phosphate + D-Glyceraldehyde 3-phosphate. D-Fructose 6-phosphate + D-Glyceraldehyde 3-phosphate <=> D-Erythrose 4-phosphate + D-Xylulose 5-phosphate (R01067, EC 2.2.1.1). Catalysed by transketolase: tkt.
(9) D-Fructose 6-phosphate <=> alpha-D-Glucose 6-phosphate. alpha-D-Glucose 6-phosphate <=> D-Fructose 6-phosphate (R13199, EC 5.3.1.9). Catalysed by glucose-6-phosphate isomerase: gpi (LPO_0840).
(10) alpha-D-Glucose 6-phosphate <=> beta-D-Glucose 6-phosphate (R02739, EC 5.3.1.9). Catalysed by glucose-6-phosphate isomerase: gpi.

Further reactions:
D-Fructose 6-phosphate => D-Fructose 1,6-bisphosphate. ATP + D-Fructose 6-phosphate <=> ADP + D-Fructose 1,6-bisphosphate (R00756, EC 2.7.1.11). Catalysed by ATP-dependent phosphofructokinase / diphosphate-dependent phosphofructokinase: pfp (LPO_1989).
D-Fructose 1,6-bisphosphate <=> D-Glyceraldehyde 3-phosphate. D-Fructose 1,6-bisphosphate <=> Glycerone phosphate + D-Glyceraldehyde 3-phosphate (R01068, EC 4.1.2.13). Catalysed by fructose-bisphosphate aldolase, class I: alf (LPO_0537).
D-Ribose 5-phosphate <=> 5-Phospho-alpha-D-ribose 1-diphosphate. ATP + D-Ribose 5-phosphate <=> AMP + 5-Phospho-alpha-D-ribose 1-diphosphate (R01049, EC 2.7.6.1). Catalysed by ribose-phosphate pyrophosphokinase: prs (LPO_0618), LPO_2809.
D-Fructose 6-phosphate <=> D-Fructose 1,6-bisphosphate. Diphosphate + D-Fructose 6-phosphate <=> Orthophosphate + D-Fructose 1,6-bisphosphate (R00764, EC 2.7.1.90). Catalysed by ATP-dependent phosphofructokinase / diphosphate-dependent phosphofructokinase: pfp.
alpha-D-Glucose 6-phosphate <=> beta-D-Fructose 6-phosphate (R02740, EC 5.3.1.9). Catalysed by glucose-6-phosphate isomerase: gpi.
alpha-D-Ribose 1-phosphate <=> D-Ribose 5-phosphate (R01057, EC 5.4.2.2, 5.4.2.7). Catalysed by phosphopentomutase: deoB (LPO_0717); phosphomannomutase / phosphoglucomutase: algC (LPO_2675).
2-Deoxy-D-ribose 1-phosphate <=> 2-Deoxy-D-ribose 5-phosphate (R02749, EC 5.4.2.7). Catalysed by phosphopentomutase: deoB.
2-Deoxy-D-ribose 5-phosphate <=> D-Glyceraldehyde 3-phosphate. 2-Deoxy-D-ribose 5-phosphate <=> D-Glyceraldehyde 3-phosphate + Acetaldehyde (R01066, EC 4.1.2.4). Catalysed by deoxyribose-phosphate aldolase: deoC (LPO_1430).

Modules complete in this genome:
PRPP biosynthesis, ribose-5P => PRPP (M00005)
Entner-Doudoroff pathway, glucose-6P => glyceraldehyde-3P + pyruvate (M00008)
